Nucleotide salvage pathway in Bacteroides sp 3 1 19
Subsystem of AGORA2 Bacteroides sp 3 1 19, a genome-scale metabolic model of Bacteroides sp 3 1 19, version 2.01. It holds 3 reactions and 2 genes.

- Guanine + 5-Phospho-alpha-D-ribose 1-diphosphate -> GMP + Diphosphate in the cytosol. Guanine Phosphoribosyltransferase (EC 2.4.2.22, 2.4.2.7, 2.4.2.8), encoded by 469592.4.peg.2403.
- Hypoxanthine + 5-Phospho-alpha-D-ribose 1-diphosphate -> IMP + Diphosphate in the cytosol. Hypoxanthine Phosphoribosyltransferase (Hypoxanthine) (EC 2.4.2.8), encoded by 469592.4.peg.2403.
- 5-Phospho-alpha-D-ribose 1-diphosphate + uracil -> Diphosphate + UMP in the cytosol. uracil phosphoribosyltransferase (EC 2.4.2.9), encoded by 469592.4.peg.3024.

Genes: 469592.4.peg.2403, 469592.4.peg.3024